Anaplerotic Reactions in an organism or community that the file does not name
Subsystem of target_model_Cluster03_t1pks_t3pks_nrps (kaist-sbml/gem), a genome-scale metabolic model of an organism or community that the file does not name. It holds 8 reactions and 10 genes.

1. Isocitrate lyase (ICL), EC 4.1.3.1
   Isocitrate -> Glyoxylate + Succinate  (cytoplasm)
   Genes: SVEN_RS27635

2. malate synthase (MALS), EC 2.3.3.9
   Acetyl-CoA + Glyoxylate + H2O -> CoA + L-Malate + H+  (cytoplasm)
   Genes: SVEN_RS27680 or SVEN_RS30270 or SVEN_RS27630

3. malic enzyme (NAD) (ME1), EC 1.1.1.38, 1.1.1.39
   L-Malate + NAD+ -> CO2 + Pyruvate + NADH  (cytoplasm)
   Genes: SVEN_RS24565 or SVEN_RS13400

4. malic enzyme (NADP) (ME2), EC 1.1.1.40
   L-Malate + NADP+ -> NADPH + Pyruvate + CO2  (cytoplasm)
   Genes: SVEN_RS24565 or SVEN_RS13400

5. inorganic diphosphatase (PPA), EC 3.6.1.1
   H2O + Diphosphate -> 2 Phosphate + H+  (cytoplasm)
   Genes: SVEN_RS16135

6. inorganic diphosphatase (one proton translocation) (PPA_1), EC 3.6.1.1
   Diphosphate [cytoplasm] + H2O [cytoplasm] -> 2 Phosphate [cytoplasm] + H+ [extracellular]
   Genes: SVEN_RS16405

7. phosphoenolpyruvate carboxykinase (GTP) (PEPCK)
   Oxaloacetate + GTP -> Phosphoenolpyruvate + CO2 + GDP  (cytoplasm)
   Genes: SVEN_RS23125

8. phosphoenolpyruvate carboxylase (PPC), EC 4.1.1.31
   Phosphoenolpyruvate + CO2 + H2O -> H+ + Oxaloacetate + Phosphate  (cytoplasm)
   Genes: SVEN_RS14605

Genes: SVEN_RS27635, SVEN_RS27680, SVEN_RS30270, SVEN_RS27630, SVEN_RS24565, SVEN_RS13400, SVEN_RS23125, SVEN_RS16135, SVEN_RS16405, SVEN_RS14605